AGORA2 Bacillus cereus BAG3O 1: Ascorbate and aldarate metabolism
Organism: Bacillus cereus BAG3O 1
7 reactions and 9 genes.

1. galactarate dehydratase, EC 4.2.1.42
   D-Galactarate → 5-Dehydro-4-deoxy-D-glucarate + H2O  (cytosol)
   Genes: WP_016136074.1 or KQ1_RS28350 or KQ1_RS02230 or WP_016088869.1 or KQ1_RS05895
   MetaNetX MNXR2498

2. 5-Dehydro-4-deoxy-D-glucarate hydro-lyase (decarboxylating), irreversible
   5-Dehydro-4-deoxy-D-glucarate + H+ → 2,5-Dioxopentanoate + CO2 + H2O  (cytosol)
   Genes: WP_016135023.1

3. glucarate dehydratase, EC 4.2.1.40
   D-glucarate(2-) → 5-Dehydro-4-deoxy-D-glucarate + H2O  (cytosol)
   Genes: WP_016135865.1
   MetaNetX MNXR2675

4. D-glucarate hydro-lyase, EC 4.2.1.40
   D-glucarate(2-) → 2-Dehydro-3-deoxy-D-glucarate + H2O  (cytosol)
   Genes: WP_016135865.1
   MetaNetX MNXR17798

5. L-gulono-1,4-lactone oxidase (EC 1.1.3.8)
   L-ascorbate + H+ ⇌ L-xylo-Hexulonolactone  (cytosol)
   Genes: KQ1_RS03175
   MetaNetX MNXR93671

6. L-gulono-1,4-lactone oxidase (EC 1.1.3.8)
   L-gulono-1,4-lactone + O2 → Hydrogen peroxide + L-xylo-Hexulonolactone  (cytosol)
   Genes: KQ1_RS03175
   MetaNetX MNXR5634

7. L-Gulono-1,4-lactone lactonohydrolase
   L-gulono-1,4-lactone + H2O ⇌ L-gulonate + H+  (cytosol)
   Genes: WP_016085306.1